Transport, extracellular in Bacillus subtilis subsp. subtilis str. 168
Subsystem of mxh2_transposed_filled_constrained (YahyaFarooqi/AntiGEM), a genome-scale metabolic model of Bacillus subtilis subsp. subtilis str. 168. It holds 8 reactions and 6 genes.
The model file names no subsystems; reactions are grouped by the subsystem or pathway that their identifiers have in BiGG, VMH, KEGG or MetaCyc, so a group may be only a fragment of its pathway.

reaction | equation | compartment | EC | gene rule | PMID
Acetate reversible transport via proton symport | Acetate [extracellular space] + H+ [extracellular space] => Acetate [cytosol] + H+ [cytosol] | several | - | - | - Closed in the default model.
CO2 transporter via diffusion | CO2 [cytosol] => CO2 [extracellular space] | several | - | - | -
Citrate reversible transport via symport | Citrate [cytosol] + H+ [cytosol] => Citrate [extracellular space] + H+ [extracellular space] | several | - | cimH [BSU38770] or yraO [BSU26860] | -
H2O transport via diffusion | H2O [cytosol] => H2O [extracellular space] | several | - | - | -
Glycolate transport via proton symport, reversible | Glycolate [extracellular space] + H+ [extracellular space] => Glycolate [cytosol] + H+ [cytosol] | several | - | lctP [BSU03060] or lutP [BSU34190] | -
O2 transport  diffusion | O2 [extracellular space] => O2 [cytosol] | several | - | - | -
Ammonia reversible transport | Ammonium [cytosol] => Ammonium [extracellular space] | several | - | amtB [BSU36510] | -
Phosphate reversible transport via symport | H+ [extracellular space] + Phosphate [extracellular space] => H+ [cytosol] + Phosphate [cytosol] | several | - | pitB [BSU12840] | -